Peptide metabolism in Atopobium rimae ATCC 49626
Subsystem of AGORA 1.03 Atopobium rimae ATCC 49626, a genome-scale metabolic model of Atopobium rimae ATCC 49626. It holds 18 reactions and 2 genes.

1. Hydrolysis of L-alanyl-L-aspartate (ALAASP1c)
   L-alanyl-L-aspartate + H2O ⇌ L-alanine + L-aspartate(1-)  (cytosol)
   Genes: g.2245.peg.1144 or g.2245.peg.227

2. Hydrolysis of L-alanyl-L-glutamine (ALAGLN1c)
   L-alanyl-L-glutamine + H2O ⇌ L-alanine + L-glutamine  (cytosol)
   Genes: g.2245.peg.1144 or g.2245.peg.227

3. Hydrolysis of L-alanyl-L-glutamate (ALAGLU1c)
   L-alanyl-L-glutamate + H2O ⇌ L-alanine + L-glutamate(1-)  (cytosol)
   Genes: g.2245.peg.1144 or g.2245.peg.227

4. Hydrolysis of L-alanylglycine (ALAGLY1c)
   L-alanylglycine + H2O ⇌ L-alanine + Glycine  (cytosol)
   Genes: g.2245.peg.1144 or g.2245.peg.227

5. Hydrolysis of L-alanyl-L-histidine (ALAHIS1c)
   L-alanyl-L-histidine + H2O ⇌ L-alanine + L-histidine  (cytosol)
   Genes: g.2245.peg.1144 or g.2245.peg.227

6. Hydrolysis of L-alanyl-L-leucine (ALALEU1c)
   L-alanyl-L-leucine + H2O ⇌ L-alanine + L-leucine  (cytosol)
   Genes: g.2245.peg.1144 or g.2245.peg.227

7. Hydrolysis of L-alanyl-L-threonine (ALATHR1c)
   L-alanyl-L-threonine + H2O ⇌ L-alanine + L-threonine  (cytosol)
   Genes: g.2245.peg.1144 or g.2245.peg.227

8. Hydrolysis of L-methionyl-L-alanine (METALA1c)
   H2O + L-methionyl-L-alanine ⇌ L-alanine + L-methionine  (cytosol)
   Genes: g.2245.peg.1144 or g.2245.peg.227

9. Hydrolysis of Glycyl-L-methionine (GLYMET1c)
   Glycyl-L-methionine + H2O ⇌ Glycine + L-methionine  (cytosol)
   Genes: g.2245.peg.1144 or g.2245.peg.227

10. Hydrolysis of Glycyl-L-asparagine (GLYASN1c)
   Glycyl-L-asparagine + H2O ⇌ L-asparagine + Glycine  (cytosol)
   Genes: g.2245.peg.1144 or g.2245.peg.227

11. Hydrolysis of Glycyl-L-aspartate (GLYASP1c)
   Glycyl-L-aspartate + H2O ⇌ L-aspartate(1-) + Glycine  (cytosol)
   Genes: g.2245.peg.1144 or g.2245.peg.227

12. Hydrolysis of Glycyl-L-glutamine (GLYGLN1c)
   Glycyl-L-glutamine + H2O ⇌ L-glutamine + Glycine  (cytosol)
   Genes: g.2245.peg.1144 or g.2245.peg.227

13. Hydrolysis of Glycyl-L-glutamate (GLYGLU1c)
   Glycyl-L-glutamate + H2O ⇌ L-glutamate(1-) + Glycine  (cytosol)
   Genes: g.2245.peg.1144 or g.2245.peg.227

14. Hydrolysis of Glycylleucine (GLYLEUHYDROc), EC 3.4.11.2
   Glycylleucine + H2O ⇌ Glycine + L-leucine  (cytosol)
   Genes: g.2245.peg.1144 or g.2245.peg.227

15. Hydrolysis of Glycylphenylalanine (GLYPHEHYc), EC 3.4.11.2, 3.4.13
   Glycylphenylalanine + H2O ⇌ Glycine + L-phenylalanine  (cytosol)
   Genes: g.2245.peg.1144 or g.2245.peg.227

16. Hydrolysis of Prolylglycine (GLYPROPRO1c), EC 3.4.13.18
   Glycylproline + H2O ⇌ Glycine + L-proline  (cytosol)
   Genes: g.2245.peg.1144 or g.2245.peg.227

17. Hydrolysis of Glycyl-L-tyrosine (GLYTYR1c)
   Glycyl-L-tyrosine + H2O ⇌ Glycine + L-tyrosine  (cytosol)
   Genes: g.2245.peg.1144 or g.2245.peg.227

18. Gly-Cys aminopeptidase (AMPTASEGC)
   Gly-Cys + H2O → L-cysteine + Glycine  (cytosol)
   Genes: g.2245.peg.1144 or g.2245.peg.227

Genes: g.2245.peg.1144, g.2245.peg.227